Glycolysis / Gluconeogenesis in an organism or community that the file does not name
Subsystem of AAA028K15 (celawson87/reverseEcology), a genome-scale metabolic model of an organism or community that the file does not name. It holds 5 reactions and 6 genes.
The model file names no subsystems; reactions are grouped by the subsystem or pathway that their identifiers have in BiGG, VMH, KEGG or MetaCyc, so a group may be only a fragment of its pathway.

1. Acetaldehyde:NAD+ oxidoreductase, EC 1.2.1.3, 1.2.1.5
   Acetaldehyde => Acetate  (cytosol)
   Genes: AAA028K15_CDS_724 or AAA028K15_CDS_810

2. D-Glyceraldehyde-3-phosphate:NAD+ oxidoreductase(phosphorylating), EC 1.2.1.12, 1.2.1.59
   Glyceraldehyde3-phosphate <=> 1,3-Bisphospho-D-glycerate  (cytosol)
   Genes: AAA028K15_CDS_607

3. ATP:3-phospho-D-glycerate 1-phosphotransferase, EC 2.7.2.3
   3-Phosphoglycerate <=> 1,3-Bisphospho-D-glycerate  (cytosol)
   Genes: AAA028K15_CDS_606

4. ATP:pyruvate O2-phosphotransferase, EC 2.7.1.40
   Pyruvate <=> Phosphoenolpyruvate  (cytosol)
   Genes: AAA028K15_CDS_603

5. D-Glyceraldehyde-3-phosphate ketol-isomerase, EC 5.3.1.1
   Glyceraldehyde3-phosphate <=> Glycerone-phosphate  (cytosol)
   Genes: AAA028K15_CDS_605